One subsystem of C_acetobutylicum (DriesClose/Validation-PaRMMoSaHN), a genome-scale metabolic model of an organism or community that the file does not name: 3 reactions and 5 genes.

1. (R)-Lactate:NAD+ oxidoreductase, EC 1.1.1.28
   NAD + D-Lactate <-> H+ + Pyruvate + NADH  (cytosol)
   Genes: BCPNCO_08010 or BCPNCO_13810

2. L-Alanine:2-oxoglutarate aminotransferase, EC 2.6.1.2
   2-Oxoglutarate + L-Alanine <-> Pyruvate + L-Glutamate  (cytosol)
   Genes: BCPNCO_02110 or BCPNCO_12185

3. L-Glutamate:NAD+ oxidoreductase (deaminating), EC 1.4.1.3
   H2O + NAD + L-Glutamate <-> H+ + NH3 + NADH + 2-Oxoglutarate  (cytosol)
   Genes: BCPNCO_03940

Subsystem: L-alanine degradation II (to D-lactate)